One subsystem of SRR9275277.asm1 (Gibbons-Lab/2021_microbiome_course_data), a genome-scale metabolic model of an organism or community that the file does not name: 5 reactions and 1 gene.
The model file names no subsystems; reactions are grouped by the subsystem or pathway that their identifiers have in BiGG, VMH, KEGG or MetaCyc, so a group may be only a fragment of its pathway.

- 1,5-Diaminopentane + 2-Oxoglutarate -> L-Glutamate + H2O + H+ + Piperideine in the cytosol. Cadaverine aminotranferase, no gene assigned.
- 5-Aminopentanoate + 2-Oxoglutarate <-> L-Glutamate + 5-Oxopentanoate in the cytosol. 5-aminopentanoate:2-oxoglutarate aminotransferase (EC 2.6.1.48), encoded by k141_32_70.
- H2O + NAD+ + 5-Oxopentanoate <-> Glutarate + 2 H+ + NADH in the cytosol. Glutarate-semialdehyde:NAD+ oxidoreductase (EC 1.2.1.20), no gene assigned.
- 2-Oxoglutarate + Glutarate + O2 -> (S)-2-Hydroxyglutarate + CO2 + Succinate in the cytosol. Glutarate hydroxylase, no gene assigned.
- 2 H2O + NAD+ + Piperideine -> 5-Aminopentanoate + H+ + NADH in the cytosol. Piperideine dehydrogenase (EC 1.5.1), no gene assigned.

Subsystem: Lysine metabolism